Model Exported from COBRA Toolbox (emilpaulitz/PCM), a genome-scale metabolic model of an organism or community that the file does not name: subsystems with one or two reactions (part 1 of 2)

MetaCyc:UMP biosynthesis I
- H2O, water + 2 Adenosine 5-triphosphate + Glutamine + Bicarbonate + 3.20594 prot_G00238 + 1.25706 prot_G00826 -> 2 Adenosine 5-diphosphate + Orthophosphate + Glutamate + 2 H+, proton + Carbamoyl phosphate in the chloroplast. CBP synthase (EC 6.3.5.5), encoded by ATCol_0_1G36130 and ATCol_0_3G35660.

UMP synthesis
- H2O, water + 2 Adenosine 5-triphosphate + Glutamine + Bicarbonate + 3.20594 prot_G00238 + 1.25706 prot_G00826 -> 2 Adenosine 5-diphosphate + Orthophosphate + Glutamate + 2 H+, proton + Carbamoyl phosphate in the chloroplast. CBP synthase (EC 6.3.5.5), encoded by ATCol_0_1G36130 and ATCol_0_3G35660.

CDP-diacylglycerol synthesis, chloroplast
- H+, proton [chloroplast] + Cytidine triphosphate [chloroplast] + [GP1001] PA(18:1(9Z)/16:0), prokaryotic [chloroplastMembrane] + 1.09268 prot_G00476 [chloroplast] -> Diphosphate, Pyrophosphate [chloroplast] + [GP1301] CDP-DG(18:1(9Z)/16:0), prokaryotic [chloroplastMembrane]. CDP-diacylglycerol synthase (EC 2.7.7.41), encoded by ATCol_0_2G49470.

MetaCyc:geranyl diphosphate biosynthesis
- [PR0101] Isopentenyl_diphosphate + Dimethylallyl_diphosphate + 0.448643 prot_standard -> Diphosphate, Pyrophosphate + Geranyl_diphosphate in the chloroplast. dimethylallyltranstransferase_d0 (EC 2.5.1.1), no gene assigned.

THF recycling
- Adenosine 5-triphosphate + Formate + 5,6,7,8-Tetrahydrofolate + 0.448643 prot_standard -> Adenosine 5-diphosphate + Orthophosphate + 10-Formyltetrahydrofolate in the chloroplast. For-THF ligase (EC 6.3.4.3), no gene assigned.

lysophosphatidic acid synthesis, chloroplast
- sn-Glycerol 3-phosphate [chloroplast] + [FA0706] 16:0-acp [Hexadecanoyl-[acyl-carrier-protein]] [chloroplast] + 106.364 prot_G00054 [chloroplast] -> holo-[acyl-carrier-protein] [chloroplast] + [GP1005] LPA(16:0/0:0) [chloroplastMembrane]. glycerol 3-phosphate acyltransferase (EC 2.3.1.15), encoded by ATCol_0_1G38200.
- sn-Glycerol 3-phosphate [chloroplast] + [FA0706] 18:1(9Z)-acp [Oleoyl-(acyl-carrier-protein)] [chloroplast] + 106.364 prot_G00054 [chloroplast] -> holo-[acyl-carrier-protein] [chloroplast] + [GP1005] LPA(18:1(9Z)/0:0), prokaryotic [chloroplastMembrane]. glycerol 3-phosphate acyltransferase (EC 2.3.1.15), encoded by ATCol_0_1G38200.

MetaCyc:L-glutamine biosynthesis I
- Adenosine 5-triphosphate + Glutamate + Ammonia + 1.55063 prot_G01209 -> Adenosine 5-diphosphate + Orthophosphate + Glutamine + H+, proton in the chloroplast. Gln synthetase (EC 6.3.1.2), encoded by ATCol_0_5G34880.

MetaCyc:ammonia assimilation cycle I
- Adenosine 5-triphosphate + Glutamate + Ammonia + 1.55063 prot_G01209 -> Adenosine 5-diphosphate + Orthophosphate + Glutamine + H+, proton in the chloroplast. Gln synthetase (EC 6.3.1.2), encoded by ATCol_0_5G34880.
- NADH + alpha-Ketoglutarate, 2-Oxoglutarate + Glutamine + H+, proton + 0.801452 prot_G01324 -> 2 Glutamate + NAD+ in the chloroplast. L-glutamate:NAD+ oxidoreductase (transaminating) (EC 1.4.1.14), encoded by ATCol_0_5G51060.

glutamine synthesis
- Adenosine 5-triphosphate + Glutamate + Ammonia + 1.55063 prot_G01209 -> Adenosine 5-diphosphate + Orthophosphate + Glutamine + H+, proton in the chloroplast. Gln synthetase (EC 6.3.1.2), encoded by ATCol_0_5G34880.

lipid remodeling, heat shock stress
- H2O, water [chloroplast] + [GL0501] MGDG(18:3(9Z,12Z,15Z)/16:3(7Z,10Z,13Z)), prokaryotic [chloroplastMembrane] + 0.448643 prot_standard [chloroplast] -> H+, proton [chloroplast] + [FA0101] FA 18:3(9Z,12Z,15Z) [chloroplastMembrane] + [GL0401] MGMG(0:0/16:3(7Z,10Z,13Z)) [chloroplast]. heat Inducible Lipase (EC 3.1.1.-), no gene assigned.

phosphatidic acid synthesis, chloroplast
- [FA0706] 16:0-acp [Hexadecanoyl-[acyl-carrier-protein]] [chloroplast] + [GP1005] LPA(16:0/0:0) [chloroplastMembrane] + 0.448643 prot_standard [chloroplast] -> holo-[acyl-carrier-protein] [chloroplast] + [GP1001] PA(16:0/16:0) [chloroplastMembrane]. 1-acyl-sn-glycerol-3-phosphate acyltransferase (EC 2.3.1.n4), no gene assigned.
- [FA0706] 16:0-acp [Hexadecanoyl-[acyl-carrier-protein]] [chloroplast] + [GP1005] LPA(18:1(9Z)/0:0), prokaryotic [chloroplastMembrane] + 0.448643 prot_standard [chloroplast] -> holo-[acyl-carrier-protein] [chloroplast] + [GP1001] PA(18:1(9Z)/16:0), prokaryotic [chloroplastMembrane]. 1-acyl-sn-glycerol-3-phosphate acyltransferase (EC 2.3.1.n4), no gene assigned.

MetaCyc:NADP biosynthesis
- Adenosine 5-triphosphate + NAD+ + 0.0649972 prot_G00372 -> NADP+ + Adenosine 5-diphosphate + H+, proton in the chloroplast. NAD kinase (EC 2.7.1.23), encoded by ATCol_0_1G29440.

NADP synthesis
- Adenosine 5-triphosphate + NAD+ + 0.0649972 prot_G00372 -> NADP+ + Adenosine 5-diphosphate + H+, proton in the chloroplast. NAD kinase (EC 2.7.1.23), encoded by ATCol_0_1G29440.

MetaCyc:nitrate reduction II (assimilatory)
- 8 H+, proton + 6 Reduced ferredoxin + Nitrite + 0.0762583 prot_G00402 -> 2 H2O, water + 6 Oxidized ferredoxin + Ammonia in the chloroplast. Fd-NO2 reductase (EC 1.7.7.1), encoded by ATCol_0_2G22170.

nitrate assimilation
- 8 H+, proton + 6 Reduced ferredoxin + Nitrite + 0.0762583 prot_G00402 -> 2 H2O, water + 6 Oxidized ferredoxin + Ammonia in the chloroplast. Fd-NO2 reductase (EC 1.7.7.1), encoded by ATCol_0_2G22170.

phosphatidylglycerophosphate synthesis, chloroplast
- sn-Glycerol 3-phosphate [chloroplast] + [GP1301] CDP-DG(18:1(9Z)/16:0), prokaryotic [chloroplastMembrane] + 0.101534 prot_G00453 [chloroplast] -> H+, proton [chloroplast] + Cytidine 5-monophosphate [chloroplast] + [GP0501] PGP(18:1(9Z)/16:0), prokaryotic [chloroplastMembrane]. phosphatidylglycerol-phosphate synthase (EC 2.7.8.5), encoded by ATCol_0_2G43680.

NAD synthesis
- glycerone phosphate + iminoaspartate + 22.8986 prot_G01401 -> 2 H2O, water + Orthophosphate + H+, proton + quinolinate in the chloroplast. Quinolinate synthase (EC 2.5.1.72), encoded by ATCol_0_5G48020.
- 2 H+, proton + quinolinate + 5-Phosphoribosyl 1-pyrophosphate + 0.448643 prot_standard -> Diphosphate, Pyrophosphate + CO2, carbon dioxide + Nicotinic acid ribonucleotide in the chloroplast. quinolinic acid phosphoribosyltransferase (EC 2.4.2.19), no gene assigned.

Ascorbate and aldarate metabolism
- O2, oxygen + 2 Ascorbate + 0.448643 prot_standard -> 2 H2O, water + 2 Dehydroascorbate in the chloroplast. L-ascorbate:oxygen oxidoreductase (EC 1.10.3.3), no gene assigned. Imported from aragem model, gpr from Uniprot
- 2 Glutathione + Dehydroascorbate + 7.93404e-05 prot_Q8LE52 -> Ascorbate + Glutathione disulfide in the chloroplast. glutathione:dehydroascorbate oxidoreductase (EC 1.8.5.1), encoded by At5g16710. Imported from aragem model, gpr from Uniprot

MetaCyc:L-glutamate biosynthesis IV
- NADH + alpha-Ketoglutarate, 2-Oxoglutarate + Glutamine + H+, proton + 0.801452 prot_G01324 -> 2 Glutamate + NAD+ in the chloroplast. L-glutamate:NAD+ oxidoreductase (transaminating) (EC 1.4.1.14), encoded by ATCol_0_5G51060.

MetaCyc:glutathione-peroxide redox reactions
- NADPH + H+, proton + Glutathione disulfide + 0.28052 prot_G00672 -> NADP+ + 2 Glutathione in the chloroplast. glutathione:NADP+ oxidoreductase (EC 1.8.1.7), encoded by ATCol_0_3G48620.
- Hydrogen peroxide + 2 Glutathione + 0.0106857 prot_Q9SZ54 -> 2 H2O, water + Glutathione disulfide in the chloroplast. glutathione:hydrogen-peroxide oxidoreductase (EC 1.11.1.9), encoded by At4g31870. Imported from aragem model, gpr from Uniprot

MetaCyc:NADH repair (eukaryotes)
- Adenosine 5-triphosphate + (6S)-6beta-Hydroxy-1,4,5,6-tetrahydronicotinamide-adenine dinucleotide + 41.9541 prot_Q94AF2 -> NADH + Adenosine 5-diphosphate + Orthophosphate + 3 H+, proton in the chloroplast. (6S)-6beta-hydroxy-1,4,5,6-tetrahydronicotinamide-adenine dinucleotide hydro-lyase (ATP-hydrolysing, NADH-forming) (EC 4.2.1.93), encoded by At5g19150. Evidence and GPR from Uniprot or BRENDA

MetaCyc:urea degradation II
- H2O, water + 2 H+, proton + Urea + 0.448643 prot_standard -> CO2, carbon dioxide + 2 Ammonia in the chloroplast. urea amidohydrolase (EC 3.5.1.5), no gene assigned. Evidence and GPR from Uniprot or BRENDA

MetaCyc:L-methionine degradation I (to L-homocysteine)
- H2O, water + Adenosine 5-triphosphate + L-Methionine + 0.448643 prot_standard -> Orthophosphate + Diphosphate, Pyrophosphate + S-Adenosylmethionine in the chloroplast. ATP:L-methionine S-adenosyltransferase (EC 2.5.1.6), no gene assigned. Evidence and GPR from Uniprot or BRENDA
- H2O, water + Adenosylhomocysteine + 0.448643 prot_standard -> Adenosine + Homocysteine in the chloroplast. S-adenosyl-L-homocysteine hydrolase (EC 3.13.2.1), no gene assigned. Evidence and GPR from Uniprot or BRENDA

MetaCyc:S-adenosyl-L-methionine biosynthesis
- H2O, water + Adenosine 5-triphosphate + L-Methionine + 0.448643 prot_standard -> Orthophosphate + Diphosphate, Pyrophosphate + S-Adenosylmethionine in the chloroplast. ATP:L-methionine S-adenosyltransferase (EC 2.5.1.6), no gene assigned. Evidence and GPR from Uniprot or BRENDA

MetaCyc:ethene biosynthesis I (plants)
- H2O, water + Adenosine 5-triphosphate + L-Methionine + 0.448643 prot_standard -> Orthophosphate + Diphosphate, Pyrophosphate + S-Adenosylmethionine in the chloroplast. ATP:L-methionine S-adenosyltransferase (EC 2.5.1.6), no gene assigned. Evidence and GPR from Uniprot or BRENDA

MetaCyc:adenine and adenosine salvage VI
- Adenosine 5-triphosphate + Adenosine + 0.448643 prot_standard -> Adenosine 5-monophosphate + Adenosine 5-diphosphate + H+, proton in the chloroplast. ATP:adenosine 5'-phosphotransferase (EC 2.7.1.20), no gene assigned. Evidence and GPR from Uniprot or BRENDA

MetaCyc:adenine and adenosine salvage II
- Adenosine 5-monophosphate + Diphosphate, Pyrophosphate + 0.0271564 prot_P31166 -> Adenine + 5-Phosphoribosyl 1-pyrophosphate in the chloroplast. AMP:diphosphate phospho-D-ribosyltransferase (EC 2.4.2.7), encoded by At1g27450.
- Adenine + 5-Phosphoribosyl 1-pyrophosphate + 0.785876 prot_P31166 -> Adenosine 5-monophosphate + Diphosphate, Pyrophosphate in the chloroplast. AMP:diphosphate phospho-D-ribosyltransferase (reversible) (EC 2.4.2.7), encoded by At1g27450.

MetaCyc:glycine degradation
- Serine + 0.00838433 prot_G00722 -> Pyruvate + Ammonia in the chloroplast. L-serine ammonia-lyase (EC 4.3.1.19, 4.3.1.17), encoded by ATCol_0_3G18410.

Benzoate degradation
- Acetaldehyde + CoA + NAD+ + 0.448643 prot_standard -> NADH + [FA0705] CoA 2:0 [Acetyl coenzyme A] + H+, proton in the chloroplast. acetaldehyde:NAD+ oxidoreductase (CoA-acetylating) (EC 1.2.1.10), no gene assigned. Imported from aragem model, gpr from Uniprot
- NADH + [FA0705] CoA 2:0 [Acetyl coenzyme A] + H+, proton + 0.448643 prot_standard -> Acetaldehyde + CoA + NAD+ in the chloroplast. acetaldehyde:NAD+ oxidoreductase (CoA-acetylating) (reversible) (EC 1.2.1.10), no gene assigned. Imported from aragem model, gpr from Uniprot

Degradation of aromatic compounds
- Acetaldehyde + CoA + NAD+ + 0.448643 prot_standard -> NADH + [FA0705] CoA 2:0 [Acetyl coenzyme A] + H+, proton in the chloroplast. acetaldehyde:NAD+ oxidoreductase (CoA-acetylating) (EC 1.2.1.10), no gene assigned. Imported from aragem model, gpr from Uniprot
- NADH + [FA0705] CoA 2:0 [Acetyl coenzyme A] + H+, proton + 0.448643 prot_standard -> Acetaldehyde + CoA + NAD+ in the chloroplast. acetaldehyde:NAD+ oxidoreductase (CoA-acetylating) (reversible) (EC 1.2.1.10), no gene assigned. Imported from aragem model, gpr from Uniprot

Dioxin degradation
- Acetaldehyde + CoA + NAD+ + 0.448643 prot_standard -> NADH + [FA0705] CoA 2:0 [Acetyl coenzyme A] + H+, proton in the chloroplast. acetaldehyde:NAD+ oxidoreductase (CoA-acetylating) (EC 1.2.1.10), no gene assigned. Imported from aragem model, gpr from Uniprot
- NADH + [FA0705] CoA 2:0 [Acetyl coenzyme A] + H+, proton + 0.448643 prot_standard -> Acetaldehyde + CoA + NAD+ in the chloroplast. acetaldehyde:NAD+ oxidoreductase (CoA-acetylating) (reversible) (EC 1.2.1.10), no gene assigned. Imported from aragem model, gpr from Uniprot

Xylene degradation
- Acetaldehyde + CoA + NAD+ + 0.448643 prot_standard -> NADH + [FA0705] CoA 2:0 [Acetyl coenzyme A] + H+, proton in the chloroplast. acetaldehyde:NAD+ oxidoreductase (CoA-acetylating) (EC 1.2.1.10), no gene assigned. Imported from aragem model, gpr from Uniprot
- NADH + [FA0705] CoA 2:0 [Acetyl coenzyme A] + H+, proton + 0.448643 prot_standard -> Acetaldehyde + CoA + NAD+ in the chloroplast. acetaldehyde:NAD+ oxidoreductase (CoA-acetylating) (reversible) (EC 1.2.1.10), no gene assigned. Imported from aragem model, gpr from Uniprot

Propanoate metabolism
- H+, proton + [FA0705] CoA 3:1;O2 [Malonyl-Coenzyme A] + 0.448643 prot_standard -> [FA0705] CoA 2:0 [Acetyl coenzyme A] + CO2, carbon dioxide in the chloroplast. malonyl-CoA carboxy-lyase (acetyl-CoA-forming) (EC 4.1.1.9), no gene assigned. Evidence and GPR from Uniprot or BRENDA

MetaCyc:L-alanine degradation II (to D-lactate)
- H2O, water + Glutamate + NAD+ + 0.414779 prot_Q9LV03 -> NADH + alpha-Ketoglutarate, 2-Oxoglutarate + H+, proton + Ammonia in the chloroplast. L-glutamate:NAD+ oxidoreductase (deaminating) (EC 1.4.1.14, 1.4.1.2, 1.4.1.3), encoded by At5g53460. Imported from aragem model, gpr from Uniprot
- NADH + alpha-Ketoglutarate, 2-Oxoglutarate + H+, proton + Ammonia + 0.168154 prot_Q9LV03 -> H2O, water + Glutamate + NAD+ in the chloroplast. L-glutamate:NAD+ oxidoreductase (deaminating) (reversible) (EC 1.4.1.14, 1.4.1.2, 1.4.1.3), encoded by At5g53460. Imported from aragem model, gpr from Uniprot

MetaCyc:L-glutamate degradation I
- H2O, water + Glutamate + NAD+ + 0.414779 prot_Q9LV03 -> NADH + alpha-Ketoglutarate, 2-Oxoglutarate + H+, proton + Ammonia in the chloroplast. L-glutamate:NAD+ oxidoreductase (deaminating) (EC 1.4.1.14, 1.4.1.2, 1.4.1.3), encoded by At5g53460. Imported from aragem model, gpr from Uniprot
- NADH + alpha-Ketoglutarate, 2-Oxoglutarate + H+, proton + Ammonia + 0.168154 prot_Q9LV03 -> H2O, water + Glutamate + NAD+ in the chloroplast. L-glutamate:NAD+ oxidoreductase (deaminating) (reversible) (EC 1.4.1.14, 1.4.1.2, 1.4.1.3), encoded by At5g53460. Imported from aragem model, gpr from Uniprot

MetaCyc:S-methyl-5-thio-alpha-D-ribose 1-phosphate degradation I
- H2O, water + 2-Oxoglutaramate + 0.0577463 prot_Q8RUF8 -> alpha-Ketoglutarate, 2-Oxoglutarate + H+, proton + Ammonia in the chloroplast. 2-oxoglutaramate amidohydrolase (EC 3.5.1.111, 3.5.1.3), encoded by At5g12040. Imported from aragem model, gpr from Uniprot

MetaCyc:malate-oxaloacetate shuttle I
- Malate + NAD+ + 0.00206286 prot_G00648 -> NADH + Oxaloacetate + H+, proton in the chloroplast. (S)-malate:NAD+ oxidoreductase (EC 1.1.1.37), encoded by ATCol_0_3G42020.
- NADH + Oxaloacetate + H+, proton + 0.0021426 prot_G00648 -> Malate + NAD+ in the chloroplast. (S)-malate:NAD+ oxidoreductase (reversible) (EC 1.1.1.37), encoded by ATCol_0_3G42020.

MetaCyc:acetyl-CoA biosynthesis from citrate
- Adenosine 5-triphosphate + Citrate + CoA + 0.448643 prot_standard -> Adenosine 5-diphosphate + Orthophosphate + [FA0705] CoA 2:0 [Acetyl coenzyme A] + Oxaloacetate in the chloroplast. acetyl-CoA:oxaloacetate C-acetyltransferase [(pro-S)-carboxymethyl-forming, ADP-phosphorylating] (EC 2.3.3.8), no gene assigned. Imported from aragem model, gpr from Uniprot

MetaCyc:L-asparagine degradation I
- H2O, water + L-Asparagine + 0.448643 prot_standard -> Aspartate + Ammonia in the chloroplast. L-asparagine amidohydrolase (EC 3.5.1.1, 3.5.1.38, 3.5.5.4), no gene assigned. Evidence and GPR from Uniprot or BRENDA

MetaCyc:glutathione biosynthesis
- Adenosine 5-triphosphate + Glutamate + Cysteine + 2.04857 prot_G01109 -> Adenosine 5-diphosphate + Orthophosphate + gamma-L-Glutamyl-L-cysteine in the chloroplast. L-glutamate:L-cysteine gamma-ligase (ADP-forming) (EC 6.3.2.2), encoded by ATCol_0_4G34540.
- Adenosine 5-triphosphate + Glycine + gamma-L-Glutamyl-L-cysteine + 1.06773 prot_P46416 -> Adenosine 5-diphosphate + Orthophosphate + Glutathione + 2 H+, proton in the chloroplast. gamma-L-glutamyl-L-cysteine:glycine ligase (ADP-forming) (EC 6.3.2.3), encoded by At5g27380. Imported from aragem model, gpr from Uniprot

MetaCyc:UTP and CTP dephosphorylation I
- H2O, water + Cytidine 5-monophosphate + 0.448643 prot_standard -> Orthophosphate + Cytidine in the chloroplast. cytidine-5'-monophosphate phosphohydrolase (EC 3.1.3.5, 3.1.3.91), no gene assigned. Evidence and GPR from Uniprot or BRENDA
- H2O, water + Uridine 5-phosphate + 0.448643 prot_standard -> Orthophosphate + Uridine in the chloroplast. uridine 5'-monophosphate phosphohydrolase (EC 3.1.3.5), no gene assigned. Evidence and GPR from Uniprot or BRENDA

MetaCyc:sulfite oxidation IV (sulfite oxidase)
- H2O, water + O2, oxygen + Sulfite + 0.448643 prot_standard -> Hydrogen peroxide + Sulfate in the chloroplast. sulfite:oxygen oxidoreductase (EC 1.8.3.1), no gene assigned. Imported from aragem model, gpr from Uniprot

MetaCyc:putrescine biosynthesis III
- H2O, water + L-Arginine + 0.00931979 prot_Q9ZPF5 -> L-Ornithine + Urea in the chloroplast. L-arginine amidinohydrolase (EC 3.5.3.1), encoded by At4g08870. Imported from aragem model, gpr from Uniprot
- L-Ornithine + Urea + 0.00931979 prot_Q9ZPF5 -> H2O, water + L-Arginine in the chloroplast. L-arginine amidinohydrolase (reversible) (EC 3.5.3.1), encoded by At4g08870. Imported from aragem model, gpr from Uniprot

MetaCyc:putrescine biosynthesis II
- L-Arginine + 1.92361 prot_Q9SI64 -> Agmatine + CO2, carbon dioxide in the chloroplast. L-arginine carboxy-lyase (agmatine-forming) (EC 4.1.1.19), encoded by At2g16500. Imported from aragem model, gpr from Uniprot
- L-Arginine + 1.94997 prot_O23141 -> Agmatine + CO2, carbon dioxide in the chloroplast. L-arginine carboxy-lyase (agmatine-forming) (EC 4.1.1.19), encoded by At4g34710. Imported from aragem model, gpr from Uniprot

MetaCyc:L-asparagine biosynthesis I
- H2O, water + Adenosine 5-triphosphate + Aspartate + Glutamine + 0.448643 prot_standard -> Adenosine 5-monophosphate + Diphosphate, Pyrophosphate + Glutamate + H+, proton + L-Asparagine in the chloroplast. L-aspartate:L-glutamine amido-ligase (AMP-forming) (EC 6.3.5.4), no gene assigned.

MetaCyc:L-serine biosynthesis II
- Pyruvate + H+, proton + Serine + 0.448643 prot_standard -> L-Alanine + Hydroxypyruvate in the chloroplast. L-serine:pyruvate aminotransferase (EC 2.6.1.51), no gene assigned. Evidence and GPR from Uniprot or BRENDA
- L-Alanine + Hydroxypyruvate + 0.448643 prot_standard -> Pyruvate + H+, proton + Serine in the chloroplast. L-serine:pyruvate aminotransferase (reversible) (EC 2.6.1.51), no gene assigned. Evidence and GPR from Uniprot or BRENDA

MetaCyc:L-ornithine biosynthesis II
- alpha-Ketoglutarate, 2-Oxoglutarate + L-Ornithine + H+, proton + 0.448643 prot_standard -> Glutamate + L-glutamic in the chloroplast. L-ornithine:2-oxo-acid aminotransferase (EC 2.6.1.13), no gene assigned. Evidence and GPR from Uniprot or BRENDA
- Glutamate + L-glutamic + 0.448643 prot_standard -> alpha-Ketoglutarate, 2-Oxoglutarate + L-Ornithine + H+, proton in the chloroplast. L-ornithine:2-oxo-acid aminotransferase (reversible) (EC 2.6.1.13), no gene assigned. Evidence and GPR from Uniprot or BRENDA

MetaCyc:ethanol degradation II
- H2O, water + Acetaldehyde + NAD+ + 0.0696447 prot_Q8W033 -> Acetate + NADH + 2 H+, proton in the chloroplast. acetaldehyde:NAD+ oxidoreductase (EC 1.2.1.3, 1.2.1.5), encoded by At4g34240. Imported from aragem model, gpr from Uniprot

MetaCyc:4-aminobutanoate degradation IV
- H2O, water + Succinate semialdehyde + NAD+ + 0.448643 prot_standard -> NADH + Succinate + H+, proton in the chloroplast. succinate-semialdehyde:NAD+ oxidoreductase (EC 1.2.1.16, 1.2.1.24), no gene assigned. Evidence and GPR from Uniprot or BRENDA

Tyrosine metabolism
- H2O, water + Succinate semialdehyde + NAD+ + 0.448643 prot_standard -> NADH + Succinate + H+, proton in the chloroplast. succinate-semialdehyde:NAD+ oxidoreductase (EC 1.2.1.16, 1.2.1.24), no gene assigned. Evidence and GPR from Uniprot or BRENDA

MetaCyc:glycine biosynthesis
- L-Threonine + 0.448643 prot_standard -> Glycine + Acetaldehyde in the chloroplast. L-threonine acetaldehyde-lyase (glycine-forming) (EC 4.1.2.48, 4.1.2.5), no gene assigned. Evidence and GPR from Uniprot or BRENDA
- Glycine + Acetaldehyde + 0.448643 prot_standard -> L-Threonine in the chloroplast. L-threonine acetaldehyde-lyase (glycine-forming) (reversible) (EC 4.1.2.48, 4.1.2.5), no gene assigned. Evidence and GPR from Uniprot or BRENDA

MetaCyc:D-mannose degradation I
- 2 H+, proton + D-Mannose 6-phosphate + 0.448643 prot_standard -> D-Fructose 6-phosphate in the chloroplast. D-mannose-6-phosphate aldose-ketose-isomerase (EC 5.3.1.8), no gene assigned. Evidence and GPR from Uniprot or BRENDA
- D-Fructose 6-phosphate + 0.448643 prot_standard -> 2 H+, proton + D-Mannose 6-phosphate in the chloroplast. D-mannose-6-phosphate aldose-ketose-isomerase (reversible) (EC 5.3.1.8), no gene assigned. Evidence and GPR from Uniprot or BRENDA

MetaCyc:mannitol biosynthesis
- 2 H+, proton + D-Mannose 6-phosphate + 0.448643 prot_standard -> D-Fructose 6-phosphate in the chloroplast. D-mannose-6-phosphate aldose-ketose-isomerase (EC 5.3.1.8), no gene assigned. Evidence and GPR from Uniprot or BRENDA
- D-Fructose 6-phosphate + 0.448643 prot_standard -> 2 H+, proton + D-Mannose 6-phosphate in the chloroplast. D-mannose-6-phosphate aldose-ketose-isomerase (reversible) (EC 5.3.1.8), no gene assigned. Evidence and GPR from Uniprot or BRENDA

MetaCyc:mannitol degradation II
- 2 H+, proton + D-Mannose 6-phosphate + 0.448643 prot_standard -> D-Fructose 6-phosphate in the chloroplast. D-mannose-6-phosphate aldose-ketose-isomerase (EC 5.3.1.8), no gene assigned. Evidence and GPR from Uniprot or BRENDA
- D-Fructose 6-phosphate + 0.448643 prot_standard -> 2 H+, proton + D-Mannose 6-phosphate in the chloroplast. D-mannose-6-phosphate aldose-ketose-isomerase (reversible) (EC 5.3.1.8), no gene assigned. Evidence and GPR from Uniprot or BRENDA

MetaCyc:trehalose biosynthesis I
- UDP-Glucose + D-Glucose 6-phosphate + 0.448643 prot_standard -> Uridine diphosphate + H+, proton + alpha,alpha'-Trehalose 6-phosphate in the chloroplast. UDP-glucose:D-glucose-6-phosphate 1-alpha-D-glucosyltransferase (EC 2.4.1.15), no gene assigned. Evidence and GPR from Uniprot or BRENDA
- H2O, water + alpha,alpha'-Trehalose 6-phosphate + 0.448643 prot_standard -> Orthophosphate + 2 H+, proton + alpha,alpha-Trehalose in the chloroplast. trehalose-6-phosphate phosphohydrolase (EC 3.1.3.12), no gene assigned. Imported from aragem model, gpr from Uniprot

MetaCyc:glycerol-3-phosphate shuttle
- NADH + H+, proton + glycerone phosphate + 0.448643 prot_standard -> sn-Glycerol 3-phosphate + NAD+ in the chloroplast. sn-Glycerol-3-phosphate:NAD+ 2-oxidoreductase (EC 1.1.1.8), no gene assigned.

MetaCyc:glycerol degradation I
- Adenosine 5-triphosphate + Glycerol + 0.448643 prot_standard -> Adenosine 5-diphosphate + H+, proton + sn-Glycerol 3-phosphate in the chloroplast. ATP:glycerol 3-phosphotransferase (EC 2.7.1.30), no gene assigned. Evidence and GPR from Uniprot or BRENDA
- Adenosine 5-diphosphate + H+, proton + sn-Glycerol 3-phosphate + 0.448643 prot_standard -> Adenosine 5-triphosphate + Glycerol in the chloroplast. ATP:glycerol 3-phosphotransferase (reversible) (EC 2.7.1.30), no gene assigned. Evidence and GPR from Uniprot or BRENDA